Pyrimidine synthesis in Clostridium tyrobutyricum DSM 2637
Subsystem of AGORA2 Clostridium tyrobutyricum DSM 2637, a genome-scale metabolic model of Clostridium tyrobutyricum DSM 2637, version 2.01. It holds 12 reactions and 17 genes.

- 2 ATP + L-glutamine + Water + Bicarbonate => 2 ADP + Carbamoyl phosphate + L-glutamate + 2 proton + hydrogenphosphate in the cytosol. Carbamoyl-Phosphate Synthase (Glutamine-Hydrolysing) (EC 6.3.5.5), encoded by 1121342.4.1452_1.peg or 1121342.4.1453_4.peg or 1121342.4.1518_4.peg or 1121342.4.1519_1.peg.
- L-aspartate + Carbamoyl phosphate => N-Carbamoyl-L-aspartate + proton + hydrogenphosphate in the cytosol. aspartate carbamoyltransferase (EC 2.1.3.2), encoded by 1121342.4.2401_5.peg.
- (S)-dihydroorotate + Water <=> N-Carbamoyl-L-aspartate + proton in the cytosol. Dihydroorotase (EC 3.5.2.3), encoded by 1121342.4.1985_6.peg.
- ATP + L-glutamine + Water + UTP => ADP + CTP + L-glutamate + 2 proton + hydrogenphosphate in the cytosol. CTP Synthase (Glutamine) (EC 6.3.4.2), encoded by 1121342.4.30_19.peg.
- (S)-dihydroorotate + Fumarate => Orotate + Succinate in the cytosol. Fumarate dependent DHORD (EC 1.3.98.1), encoded by 1121342.4.2490_9.peg.
- Orotate + 5-Phospho-alpha-D-ribose 1-diphosphate => Orotidine 5-phosphate + Diphosphate in the cytosol. Orotidine-5-phosphate pyrophosphate phosphoribosyltransferase (EC 2.4.2.10), encoded by 1121342.4.2396_13.peg.
- proton + Orotidine 5-phosphate => Carbon dioxide + UMP in the cytosol. Orotidine-5-Phosphate Decarboxylase (EC 4.1.1.23), encoded by 1121342.4.2399_14.peg.
- GTP + Thymidine => dTMP + GDP + proton in the cytosol. thymidine kinase GTPThymidine (EC 2.7.1.21), no gene assigned.
- ATP + Uridine => ADP + proton + UMP in the cytosol. Uridine Kinase (ATP:Uridine) (EC 2.7.1.213, 2.7.1.48), encoded by g.207086.CDS.988.
- GTP + Uridine => GDP + proton + UMP in the cytosol. uridine kinase (GTP:Uridine) (EC 2.7.1.48), encoded by g.207086.CDS.988.
- ITP(3-) + Uridine => proton + IDP(3-) + UMP in the cytosol. uridine kinase (ITP:Uridine) (EC 2.7.1.48), encoded by g.207086.CDS.988.
- alpha-D-Ribose 5-phosphate + uracil <=> Water + Pseudouridine 5-phosphate in the cytosol. yUMP synthetase (EC 4.2.1.70), encoded by (g.207086.CDS.91 and g.207086.CDS.2401) or (g.207086.CDS.1640 and unknown genes and g.207086.CDS.615 and g.207086.CDS.880 and g.207086.CDS.858).

Genes: 1121342.4.2401_5.peg, 1121342.4.1452_1.peg, 1121342.4.1453_4.peg, 1121342.4.1518_4.peg, 1121342.4.1519_1.peg, 1121342.4.30_19.peg, 1121342.4.2490_9.peg, 1121342.4.1985_6.peg, 1121342.4.2399_14.peg, 1121342.4.2396_13.peg, g.207086.CDS.988, g.207086.CDS.91, g.207086.CDS.2401, g.207086.CDS.1640, g.207086.CDS.615, g.207086.CDS.880, g.207086.CDS.858